90062.4 (emmamglass/PATHGENN): Biosynthesis of vancomycin group antibiotics
Organism: Leptospira interrogans serovar Icterohaemorrhagiae
3 reactions and 3 genes.
The model file names no subsystems; reactions are grouped by the subsystem or pathway that their identifiers have in BiGG, VMH, KEGG or MetaCyc, so a group may be only a fragment of its pathway.
The model names genes by KEGG entries, such as dfg:B0537_05970. These are probably homologs, not this organism's own genes.

1. rxn04482 (rxn04482_c)
   (S)-4-Hydroxymandelate + FMN ⇌ 4-Hydroxybenzoylformate + FMNH2  (cytosol)
   Genes: dfg:B0537_05970

2. rxn04480 (rxn04480_c)
   dTDP 1-ester with (6R)-5,6-dihydro-4-hydroxy-6-methyl-5-oxo-2H-pyran + Pyridoxamine phosphate ⇌ Pyridoxal phosphate + dTDP-3-amino-2,3,6-trideoxy-D-threo-hexopyranos-4-ulose  (cytosol)
   Genes: pvd:CFBP1590__4426

3. rxn04476 (rxn04476_c)
   dTDP-3-amino-2,3,6-trideoxy-D-threo-hexopyranos-4-ulose + S-Adenosyl-L-methionine → dTDP-3-amino-2,3,6-trideoxy-C-methyl-D-erythro-hexopyranos-4-ulose + S-Adenosyl-homocysteine + H+  (cytosol)
   Genes: strr:EKD16_15555